filtered-Reactions.tbl (DriesClose/Validation-PaRMMoSaHN): sulfolactate degradation III
Organism: an organism or community that the file does not name
7 reactions and 2 genes.

reaction | equation | compartment | EC | gene rule | PMID
rxn00260_c0: L-Aspartate:2-oxoglutarate aminotransferase | 2-Oxoglutarate + L-Aspartate <=> L-Glutamate + Oxaloacetate | cytosol | 2.6.1.1 | BPNJPA_14310 | -
rxn00493_c0: L-Phenylalanine:2-oxoglutarate aminotransferase | 2-Oxoglutarate + L-Phenylalanine <=> L-Glutamate + Phenylpyruvate | cytosol | 2.6.1.1, 2.6.1.57, 2.6.1.27 | BPNJPA_09290 or BPNJPA_14310 | -
rxn00527_c0: L-Tyrosine:2-oxoglutarate aminotransferase | 2-Oxoglutarate + L-Tyrosine <=> L-Glutamate + p-hydroxyphenylpyruvate | cytosol | 2.6.1.1 | BPNJPA_09290 or BPNJPA_14310 | -
rxn00647_c0: L-Cysteine:2-oxoglutarate aminotransferase | 2-Oxoglutarate + L-Cysteine <=> L-Glutamate + Mercaptopyruvate | cytosol | 2.6.1.1 | BPNJPA_14310 | -
rxn01757_c0: L-Cysteate:2-oxoglutarate aminotransferase | 2-Oxoglutarate + L-Cysteate <=> L-Glutamate + 3-Sulfopyruvate | cytosol | 2.6.1.1 | BPNJPA_14310 | -
rxn01906_c0: 3-Sulfino-L-alanine:2-oxoglutarate aminotransferase | 2-Oxoglutarate + 3-Sulfinoalanine <=> L-Glutamate + 3-Sulfinopyruvate | cytosol | 2.6.1.1 | BPNJPA_14310 | -
rxn15507_c0: L-erythro-4-Hydroxyglutamate:2-oxoglutarate aminotransferase | 2-Oxoglutarate + (2S,4R)-2-amino-4-hydroxypentanedioate <=> L-Glutamate + (2R)-2-hydroxy-4-oxopentanedioate | cytosol | 2.6.1.1 | BPNJPA_14310 | -